A KEGG organism pathway
Organism: Microcoleus vaginatus (Prokaryotes > Bacteria > Cyanobacteriota > Microcoleus)
The steps and any description are KEGG's general ones. This genome's genes are matched to them by orthology.

Reaction sequence 1:
1) Acetyl-[acyl-carrier protein] + Malonyl-[acyl-carrier protein] => Acetoacetyl-[acp]. Acetyl-[acyl-carrier protein] + Malonyl-[acyl-carrier protein] <=> Acetoacetyl-[acp] + CO2 + Acyl-carrier protein (R04355, EC 2.3.1.179). Catalysed by 3-oxoacyl-[acyl-carrier-protein] synthase II: D0A34_09045, fabF (D0A34_09275).
2) Acetoacetyl-[acp] => (3R)-3-Hydroxybutanoyl-[acyl-carrier protein]. (3R)-3-Hydroxybutanoyl-[acyl-carrier protein] + NADP+ <=> Acetoacetyl-[acp] + NADPH + H+ (R04533, EC 1.1.1.100). Catalysed by 3-oxoacyl-[acyl-carrier protein] reductase: fabG (D0A34_00795), D0A34_06195, D0A34_26855.
3) (3R)-3-Hydroxybutanoyl-[acyl-carrier protein] => But-2-enoyl-[acyl-carrier protein]. (3R)-3-Hydroxybutanoyl-[acyl-carrier protein] <=> But-2-enoyl-[acyl-carrier protein] + H2O (R04428, EC 4.2.1.59). Catalysed by 3-hydroxyacyl-[acyl-carrier-protein] dehydratase: fabZ (D0A34_10670).
4) But-2-enoyl-[acyl-carrier protein] => Butyryl-[acp]. Butyryl-[acp] + NAD+ <=> But-2-enoyl-[acyl-carrier protein] + NADH + H+ (R04429, EC 1.3.1.9). Catalysed by enoyl-[acyl-carrier protein] reductase I: fabI (D0A34_26520). Alternatively: Butyryl-[acp] + NADP+ <=> But-2-enoyl-[acyl-carrier protein] + NADPH + H+ (R04430, EC 1.3.1.10). Catalysed by enoyl-[acyl-carrier protein] reductase I: fabI.
5) Butyryl-[acp] + Malonyl-[acyl-carrier protein] => 3-Oxohexanoyl-[acp]. Butyryl-[acp] + Malonyl-[acyl-carrier protein] <=> 3-Oxohexanoyl-[acp] + CO2 + Acyl-carrier protein (R04952, EC 2.3.1.179). Catalysed by 3-oxoacyl-[acyl-carrier-protein] synthase II: D0A34_09045, fabF.
6) 3-Oxohexanoyl-[acp] => (3R)-3-Hydroxyhexanoyl-[acyl-carrier protein]. (3R)-3-Hydroxyhexanoyl-[acyl-carrier protein] + NADP+ <=> 3-Oxohexanoyl-[acp] + NADPH + H+ (R04953, EC 1.1.1.100). Catalysed by 3-oxoacyl-[acyl-carrier protein] reductase: fabG, D0A34_06195, D0A34_26855.
7) (3R)-3-Hydroxyhexanoyl-[acyl-carrier protein] => trans-Hex-2-enoyl-[acp]. (3R)-3-Hydroxyhexanoyl-[acyl-carrier protein] <=> trans-Hex-2-enoyl-[acp] + H2O (R04954, EC 4.2.1.59). Catalysed by 3-hydroxyacyl-[acyl-carrier-protein] dehydratase: fabZ.
8) trans-Hex-2-enoyl-[acp] => Hexanoyl-[acp]. Hexanoyl-[acp] + NAD+ <=> trans-Hex-2-enoyl-[acp] + NADH + H+ (R04955, EC 1.3.1.9). Catalysed by enoyl-[acyl-carrier protein] reductase I: fabI. Alternatively: Hexanoyl-[acp] + NADP+ <=> trans-Hex-2-enoyl-[acp] + NADPH + H+ (R04956, EC 1.3.1.10). Catalysed by enoyl-[acyl-carrier protein] reductase I: fabI.
9) Hexanoyl-[acp] + Malonyl-[acyl-carrier protein] => 3-Oxooctanoyl-[acp]. Hexanoyl-[acp] + Malonyl-[acyl-carrier protein] <=> 3-Oxooctanoyl-[acp] + CO2 + Acyl-carrier protein (R04957, EC 2.3.1.179). Catalysed by 3-oxoacyl-[acyl-carrier-protein] synthase II: D0A34_09045, fabF.
10) 3-Oxooctanoyl-[acp] => (3R)-3-Hydroxyoctanoyl-[acyl-carrier protein]. (3R)-3-Hydroxyoctanoyl-[acyl-carrier protein] + NADP+ <=> 3-Oxooctanoyl-[acp] + NADPH + H+ (R04536, EC 1.1.1.100). Catalysed by 3-oxoacyl-[acyl-carrier protein] reductase: fabG, D0A34_06195, D0A34_26855.
11) (3R)-3-Hydroxyoctanoyl-[acyl-carrier protein] => trans-Oct-2-enoyl-[acp]. (3R)-3-Hydroxyoctanoyl-[acyl-carrier protein] <=> trans-Oct-2-enoyl-[acp] + H2O (R04537, EC 4.2.1.59). Catalysed by 3-hydroxyacyl-[acyl-carrier-protein] dehydratase: fabZ.
12) trans-Oct-2-enoyl-[acp] => Octanoyl-[acp]. Octanoyl-[acp] + NAD+ <=> trans-Oct-2-enoyl-[acp] + NADH + H+ (R04958, EC 1.3.1.9). Catalysed by enoyl-[acyl-carrier protein] reductase I: fabI. Alternatively: Octanoyl-[acp] + NADP+ <=> trans-Oct-2-enoyl-[acp] + NADPH + H+ (R04959, EC 1.3.1.10). Catalysed by enoyl-[acyl-carrier protein] reductase I: fabI.
13) Octanoyl-[acp] + Malonyl-[acyl-carrier protein] => 3-Oxodecanoyl-[acp]. Octanoyl-[acp] + Malonyl-[acyl-carrier protein] <=> 3-Oxodecanoyl-[acp] + CO2 + Acyl-carrier protein (R04960, EC 2.3.1.179). Catalysed by 3-oxoacyl-[acyl-carrier-protein] synthase II: D0A34_09045, fabF.
14) 3-Oxodecanoyl-[acp] => (3R)-3-Hydroxydecanoyl-[acyl-carrier protein]. (3R)-3-Hydroxydecanoyl-[acyl-carrier protein] + NADP+ <=> 3-Oxodecanoyl-[acp] + NADPH (R04534, EC 1.1.1.100). Catalysed by 3-oxoacyl-[acyl-carrier protein] reductase: fabG, D0A34_06195, D0A34_26855.
15) (3R)-3-Hydroxydecanoyl-[acyl-carrier protein] => trans-Dec-2-enoyl-[acp]. (3R)-3-Hydroxydecanoyl-[acyl-carrier protein] <=> trans-Dec-2-enoyl-[acp] + H2O (R04535, EC 4.2.1.59). Catalysed by 3-hydroxyacyl-[acyl-carrier-protein] dehydratase: fabZ.
16) trans-Dec-2-enoyl-[acp] => Decanoyl-[acp]. Decanoyl-[acp] + NAD+ <=> trans-Dec-2-enoyl-[acp] + NADH + H+ (R04961, EC 1.3.1.9). Catalysed by enoyl-[acyl-carrier protein] reductase I: fabI. Alternatively: Decanoyl-[acp] + NADP+ <=> trans-Dec-2-enoyl-[acp] + NADPH + H+ (R04962, EC 1.3.1.10). Catalysed by enoyl-[acyl-carrier protein] reductase I: fabI.
17) Decanoyl-[acp] + Malonyl-[acyl-carrier protein] => 3-Oxododecanoyl-[acp]. Decanoyl-[acp] + Malonyl-[acyl-carrier protein] <=> 3-Oxododecanoyl-[acp] + CO2 + Acyl-carrier protein (R04963, EC 2.3.1.179). Catalysed by 3-oxoacyl-[acyl-carrier-protein] synthase II: D0A34_09045, fabF.
18) 3-Oxododecanoyl-[acp] => (3R)-3-Hydroxydodecanoyl-[acyl-carrier protein]. (3R)-3-Hydroxydodecanoyl-[acyl-carrier protein] + NADP+ <=> 3-Oxododecanoyl-[acp] + NADPH + H+ (R04964, EC 1.1.1.100). Catalysed by 3-oxoacyl-[acyl-carrier protein] reductase: fabG, D0A34_06195, D0A34_26855.
19) (3R)-3-Hydroxydodecanoyl-[acyl-carrier protein] => trans-Dodec-2-enoyl-[acp]. (3R)-3-Hydroxydodecanoyl-[acyl-carrier protein] <=> trans-Dodec-2-enoyl-[acp] + H2O (R04965, EC 4.2.1.59). Catalysed by 3-hydroxyacyl-[acyl-carrier-protein] dehydratase: fabZ.
20) trans-Dodec-2-enoyl-[acp] => Dodecanoyl-[acyl-carrier protein]. Dodecanoyl-[acyl-carrier protein] + NAD+ <=> trans-Dodec-2-enoyl-[acp] + NADH + H+ (R04724, EC 1.3.1.9). Catalysed by enoyl-[acyl-carrier protein] reductase I: fabI. Alternatively: Dodecanoyl-[acyl-carrier protein] + NADP+ <=> trans-Dodec-2-enoyl-[acp] + NADPH + H+ (R04725, EC 1.3.1.10). Catalysed by enoyl-[acyl-carrier protein] reductase I: fabI.
21) Dodecanoyl-[acyl-carrier protein] + Malonyl-[acyl-carrier protein] => 3-Oxotetradecanoyl-[acp]. Dodecanoyl-[acyl-carrier protein] + Malonyl-[acyl-carrier protein] <=> 3-Oxotetradecanoyl-[acp] + CO2 + Acyl-carrier protein (R04726, EC 2.3.1.179). Catalysed by 3-oxoacyl-[acyl-carrier-protein] synthase II: D0A34_09045, fabF.
22) 3-Oxotetradecanoyl-[acp] => (3R)-3-Hydroxytetradecanoyl-[acyl-carrier protein]. (3R)-3-Hydroxytetradecanoyl-[acyl-carrier protein] + NADP+ <=> 3-Oxotetradecanoyl-[acp] + NADPH + H+ (R04566, EC 1.1.1.100). Catalysed by 3-oxoacyl-[acyl-carrier protein] reductase: fabG, D0A34_06195, D0A34_26855.
23) (3R)-3-Hydroxytetradecanoyl-[acyl-carrier protein] => trans-Tetradec-2-enoyl-[acp]. (3R)-3-Hydroxytetradecanoyl-[acyl-carrier protein] <=> trans-Tetradec-2-enoyl-[acp] + H2O (R04568, EC 4.2.1.59). Catalysed by 3-hydroxyacyl-[acyl-carrier-protein] dehydratase: fabZ.
24) trans-Tetradec-2-enoyl-[acp] => Tetradecanoyl-[acp]. Tetradecanoyl-[acp] + NAD+ <=> trans-Tetradec-2-enoyl-[acp] + NADH + H+ (R04966, EC 1.3.1.9). Catalysed by enoyl-[acyl-carrier protein] reductase I: fabI. Alternatively: Tetradecanoyl-[acp] + NADP+ <=> trans-Tetradec-2-enoyl-[acp] + NADPH + H+ (R04967, EC 1.3.1.10). Catalysed by enoyl-[acyl-carrier protein] reductase I: fabI.
25) Tetradecanoyl-[acp] + Malonyl-[acyl-carrier protein] => 3-Oxohexadecanoyl-[acp]. Tetradecanoyl-[acp] + Malonyl-[acyl-carrier protein] <=> 3-Oxohexadecanoyl-[acp] + CO2 + Acyl-carrier protein (R04968, EC 2.3.1.179). Catalysed by 3-oxoacyl-[acyl-carrier-protein] synthase II: D0A34_09045, fabF.
26) 3-Oxohexadecanoyl-[acp] => (3R)-3-Hydroxypalmitoyl-[acyl-carrier protein]. (3R)-3-Hydroxypalmitoyl-[acyl-carrier protein] + NADP+ <=> 3-Oxohexadecanoyl-[acp] + NADPH + H+ (R04543, EC 1.1.1.100). Catalysed by 3-oxoacyl-[acyl-carrier protein] reductase: fabG, D0A34_06195, D0A34_26855.
27) (3R)-3-Hydroxypalmitoyl-[acyl-carrier protein] => trans-Hexadec-2-enoyl-[acp]. (3R)-3-Hydroxypalmitoyl-[acyl-carrier protein] <=> trans-Hexadec-2-enoyl-[acp] + H2O (R04544, EC 4.2.1.59). Catalysed by 3-hydroxyacyl-[acyl-carrier-protein] dehydratase: fabZ.
28) trans-Hexadec-2-enoyl-[acp] => Hexadecanoyl-[acp]. Hexadecanoyl-[acp] + NAD+ <=> trans-Hexadec-2-enoyl-[acp] + NADH + H+ (R04969, EC 1.3.1.9). Catalysed by enoyl-[acyl-carrier protein] reductase I: fabI. Alternatively: Hexadecanoyl-[acp] + NADP+ <=> trans-Hexadec-2-enoyl-[acp] + NADPH + H+ (R04970, EC 1.3.1.10). Catalysed by enoyl-[acyl-carrier protein] reductase I: fabI.

Reaction sequence 2 (genes listed for only part of it):
1) Acetyl-CoA => Malonyl-CoA. ATP + Acetyl-CoA + HCO3- <=> ADP + Orthophosphate + Malonyl-CoA (R00742, EC 6.4.1.2). Catalysed by acetyl-CoA carboxylase, biotin carboxylase subunit: accC (D0A34_18900); acetyl-CoA carboxylase carboxyl transferase subunit alpha: accA (D0A34_07465); acetyl-CoA carboxylase carboxyl transferase subunit beta: accD (D0A34_03860); acetyl-CoA carboxylase biotin carboxyl carrier protein: accB (D0A34_12130).
2) Malonyl-CoA => Malonyl-[acyl-carrier protein]. Malonyl-CoA + Acyl-carrier protein <=> CoA + Malonyl-[acyl-carrier protein] (R01626, EC 2.3.1.39). Catalysed by [acyl-carrier-protein] S-malonyltransferase: fabD (D0A34_09220).
3) From the substrate of step 1: Acetyl-CoA => Acetyl-[acyl-carrier protein]. Reaction R01624. No gene is listed for this step.
4) Acetyl-[acyl-carrier protein] + Malonyl-[acyl-carrier protein] => Acetoacetyl-[acp]. Reaction R04355 (D0A34_09045, fabF), as in step 1 of reaction sequence 1.
* Alternative to steps 3-4: Acetyl-CoA + Malonyl-[acyl-carrier protein] => Acetoacetyl-[acp]. Acetyl-CoA + Malonyl-[acyl-carrier protein] <=> Acetoacetyl-[acp] + CoA + CO2 (R10707, EC 2.3.1.180). Catalysed by 3-oxoacyl-[acyl-carrier-protein] synthase III: D0A34_09225.

Further reactions:
* 3-Oxohexanoyl-CoA <=> Butanoyl-CoA + Acetyl-CoA. Acetyl-CoA + Butanoyl-CoA <=> CoA + 3-Oxohexanoyl-CoA (R01177, EC 2.3.1.9). Catalysed by acetyl-CoA C-acetyltransferase: D0A34_26815.
* Acetoacetyl-CoA <=> Acetyl-CoA. 2 Acetyl-CoA <=> CoA + Acetoacetyl-CoA (R00238, EC 2.3.1.9). Catalysed by acetyl-CoA C-acetyltransferase: D0A34_26815.
* Hexadecanoic acid => Palmitoyl-CoA. ATP + Hexadecanoic acid + CoA <=> AMP + Palmitoyl-CoA + Diphosphate (R01280, EC 6.2.1.3). Catalysed by long-chain-fatty-acid---CoA ligase: D0A34_23555.
* Hexadecanoyl-[acp] => 3-Oxostearoyl-[acp]. Hexadecanoyl-[acp] + Malonyl-[acyl-carrier protein] <=> 3-Oxostearoyl-[acp] + Acyl-carrier protein + CO2 (R07762, EC 2.3.1.179). Catalysed by 3-oxoacyl-[acyl-carrier-protein] synthase II: D0A34_09045, fabF.
* 3-Oxostearoyl-[acp] => (3R)-3-Hydroxyoctadecanoyl-[acyl-carrier protein]. 3-Oxostearoyl-[acp] + NADPH + H+ <=> (3R)-3-Hydroxyoctadecanoyl-[acyl-carrier protein] + NADP+ (R07763, EC 1.1.1.100). Catalysed by 3-oxoacyl-[acyl-carrier protein] reductase: fabG, D0A34_06195, D0A34_26855.
* (3R)-3-Hydroxyoctadecanoyl-[acyl-carrier protein] => (2E)-Octadecenoyl-[acp]. (3R)-3-Hydroxyoctadecanoyl-[acyl-carrier protein] <=> (2E)-Octadecenoyl-[acp] + H2O (R07764, EC 2.3.1.-, 4.2.1.-). Catalysed by 3-hydroxyacyl-[acyl-carrier-protein] dehydratase: fabZ.
* (2E)-Octadecenoyl-[acp] => Octadecanoyl-[acyl-carrier protein]. (2E)-Octadecenoyl-[acp] + NADH + H+ <=> Octadecanoyl-[acyl-carrier protein] + NAD+ (R07765, EC 1.3.1.9). Catalysed by enoyl-[acyl-carrier protein] reductase I: fabI.

Name of this pathway: Fatty acid metabolism - Microcoleus vaginatus
KEGG pathway mvag01212
Class: Pathway map

Modules complete in this genome:
* beta-Oxidation, acyl-CoA synthesis (M00086)
* Fatty acid biosynthesis, initiation (M00082)
* Fatty acid biosynthesis, elongation (M00083)
